Mycoplasmoidaceae_MAG_02_testmultiplegenomes (TheMEMOLab/SalmonMicrobialGenomeAtlas_SMGA): Cell wall biosynthesis
Organism: an organism or community that the file does not name
14 reactions and 1 gene.

reaction | equation | compartment | EC | gene rule | PMID
HDG3PACT: Hexadecanoyl(palmitoyl)-glycerol-3-phosphate O-acyltransferase | Glycerol 3-phosphate + fa6coa,Iso-C16:0 CoA Isohexadecanoyl-CoA ⇌ 1-hexadecanoyl-sn-glycerol 3-phosphate + Coenzyme A | cytosol | - | Mycoplasmoidaceae_MAG_02__testmultiplegenomes.RAST.CDS.590 | -
SGAT: Stearoyl-glycerol-3-phosphate O-acyltransferase | Glycerol 3-phosphate + Stearoyl-CoA (n-C18:0CoA) → 1-octadecanoyl-sn-glycerol 3-phosphate + Coenzyme A | cytosol | - | Mycoplasmoidaceae_MAG_02__testmultiplegenomes.RAST.CDS.590 | -
TDG3PACT: Tetradecanoyl-CoA(myristoyl)-glycerol-3-phosphate O-acyltransferase | Glycerol 3-phosphate + Tetradecanoyl-CoA (n-C14:0CoA) ⇌ 1-tetradecanoyl-sn-glycerol 3-phosphate + Coenzyme A | cytosol | - | Mycoplasmoidaceae_MAG_02__testmultiplegenomes.RAST.CDS.590 | -
TDPDRE: DTDP-4-Dehydrorhamnose 3, 5-Epimerase | dTDP-4-dehydro-6-deoxy-alpha-D-glucose(2-) → dTDP-4-dehydro-6-deoxy-L-mannose(2-) | cytosol | 5.1.3.13 | - | -
UAPGR: UDP-N-acetylenolpyruvoylglucosamine reductase | proton + Nicotinamide adenine dinucleotide phosphate - reduced + UDP-N-acetyl-3-O-(1-carboxyvinyl)-D-glucosamine → Nicotinamide adenine dinucleotide phosphate + UDP-N-acetylmuramate | cytosol | 1.3.1.98 | - | -
UAMAS: UDP-N-acetylmuramoyl-L-alanine synthetase | L-alanine + ATP + UDP-N-acetylmuramate → ADP + proton + hydrogenphosphate + UDP-N-acetylmuramoyl-L-alanine | cytosol | 6.3.2.8 | - | -
UAMAGS: UDP-N-acetylmuramoyl-L-alanyl-D-glutamate synthetase | ATP + D-Glutamate + UDP-N-acetylmuramoyl-L-alanine → ADP + proton + hydrogenphosphate + UDP-N-acetylmuramoyl-L-alanyl-D-glutamate | cytosol | 6.3.2.9 | - | -
UAAGDS: UDP-N-acetylmuramoyl-L-alanyl-D-glutamyl-meso-2,6-diaminopimelate synthetase | meso-2,6-Diaminoheptanedioate + ATP + UDP-N-acetylmuramoyl-L-alanyl-D-glutamate → ADP + proton + hydrogenphosphate + UDP-N-acetylmuramoyl-L-alanyl-D-gamma-glutamyl-meso-2,6-diaminopimelate | cytosol | 6.3.2.13 | - | -
UGMDDS: UDP-N-acetylmuramoyl-L-alanyl-D-glutamyl-meso-2,6-diaminopimeloyl-D-alanyl-D-alanine synthetase | D-Alanyl-D-alanine + ATP + UDP-N-acetylmuramoyl-L-alanyl-D-gamma-glutamyl-meso-2,6-diaminopimelate → ADP + proton + hydrogenphosphate + UDP-N-acetylmuramoyl-L-alanyl-D-glutamyl-meso-2,6-diaminopimeloyl-D-alanyl-D-alanine | cytosol | 6.3.2.10 | - | -
PAPPT3: phospho-N-acetylmuramoyl-pentapeptide-transferase (meso-2,6-diaminopimelate) | Undecaprenyl phosphate + UDP-N-acetylmuramoyl-L-alanyl-D-glutamyl-meso-2,6-diaminopimeloyl-D-alanyl-D-alanine → Undecaprenyl-diphospho-N-acetylmuramoyl-L-alanyl-D-glutamyl-meso-2,6-diaminopimeloyl-D-alanyl-D-alanine + UMP | cytosol | 2.7.8.13 | - | -
UAGPT3: UDP-N-acetylglucosamine-N-acetylmuramyl-(pentapeptide)pyrophosphoryl-undecaprenol N-acetylglucosamine transferase | UDP-N-acetyl-alpha-D-glucosamine(2-) + Undecaprenyl-diphospho-N-acetylmuramoyl-L-alanyl-D-glutamyl-meso-2,6-diaminopimeloyl-D-alanyl-D-alanine → proton + Undecaprenyl-diphospho-N-acetylmuramoyl-(N-acetylglucosamine)-L-ala-D-glu-meso-2,6-diaminopimeloyl-D-ala-D-ala + UDP | cytosol | 2.4.1.227 | - | -
PEPGLY: Peptidoglycan subunit synthesis | Peptidoglycan polymer (n-1 subunits) + proton + Undecaprenyl-diphospho-N-acetylmuramoyl-(N-acetylglucosamine)-L-ala-D-glu-meso-2,6-diaminopimeloyl-D-ala-D-ala → Peptidoglycan polymer (n subunits) + Carbon dioxide + Undecaprenyl diphosphate | cytosol | - | - | -
UDCPDP: undecaprenyl-diphosphatase | Water + Undecaprenyl diphosphate → proton + hydrogenphosphate + Undecaprenyl phosphate | cytosol | - | - | -
UDCPDPS: Undecaprenyl diphosphate synthase | Farnesyl diphosphate + 8 Isopentenyl diphosphate → 8 Diphosphate + Undecaprenyl diphosphate | cytosol | 2.5.1, 2.5.1.31, 2.5.1. | - | -